One subsystem of C_beijerinckii_13821 (DriesClose/Validation-PaRMMoSaHN), a genome-scale metabolic model of an organism or community that the file does not name: 39 reactions and 6 genes.

1. Succinyl-CoA:acetyl-CoA C-acyltransferase, EC 2.3.1.9, 2.3.1.16
   CoA + 3-Oxoadipyl-CoA -> Acetyl-CoA + Succinyl-CoA  (cytosol)
   Genes: EGBHEG_13825 or EGBHEG_24725
   KEGG R00829; MetaNetX MNXR94967

2. acetyl-CoA:propanoyl-CoA 2-C-acetyltransferase, EC 2.3.1.9, 2.3.1.16
   Acetyl-CoA + Propionyl-CoA <-> CoA + 2-Methylacetoacetyl-CoA  (cytosol)
   Genes: EGBHEG_13825 or EGBHEG_24725
   KEGG R00927; MetaNetX MNXR95195

3. butanoyl-CoA:acetyl-CoA C-butanoyltransferase, EC 2.3.1.9, 2.3.1.16
   Acetyl-CoA + Butyryl-CoA <-> CoA + 3-Oxohexanoyl-CoA  (cytosol)
   Genes: EGBHEG_13825 or EGBHEG_24725
   KEGG R01177; MetaNetX MNXR95196

4. (S)-Hydroxyhexanoyl-CoA:NAD+ oxidoreductase, EC 1.1.1.35
   NAD + (S)-Hydroxyhexanoyl-CoA <-> H+ + NADH + 3-Oxohexanoyl-CoA  (cytosol)
   Genes: EGBHEG_18890 or EGBHEG_23535
   KEGG R04748; MetaNetX MNXR100543

5. Octanoyl-CoA:acetyl-CoA C-acyltransferase, EC 2.3.1.9, 2.3.1.16
   Acetyl-CoA + Octanoyl-CoA <-> CoA + 3-Oxodecanoyl-CoA  (cytosol)
   Genes: EGBHEG_13825 or EGBHEG_24725
   KEGG R03778; MetaNetX MNXR95198

6. (S)-Hydroxydecanoyl-CoA:NAD+ oxidoreductase, EC 1.1.1.35
   NAD + (S)-Hydroxydecanoyl-CoA <-> H+ + NADH + 3-Oxodecanoyl-CoA  (cytosol)
   Genes: EGBHEG_18890 or EGBHEG_23535
   KEGG R04743; MetaNetX MNXR100545

7. myristoyl-CoA:acetylCoA C-myristoyltransferase, EC 2.3.1.9, 2.3.1.16
   Acetyl-CoA + Myristoyl-CoA <-> CoA + 3-Oxopalmitoyl-CoA  (cytosol)
   Genes: EGBHEG_13825 or EGBHEG_24725
   KEGG R03991; MetaNetX MNXR95203

8. (S)-3-Hydroxyhexadecanoyl-CoA:NAD+ oxidoreductase, EC 1.1.1.35
   NAD + (S)-3-Hydroxyhexadecanoyl-CoA <-> H+ + NADH + 3-Oxopalmitoyl-CoA  (cytosol)
   Genes: EGBHEG_18890 or EGBHEG_23535
   KEGG R04737; MetaNetX MNXR100548

9. Decanoyl-CoA:acetyl-CoA C-acyltransferase, EC 2.3.1.9, 2.3.1.16
   Acetyl-CoA + Decanoyl-CoA <-> CoA + 3-Oxododecanoyl-CoA  (cytosol)
   Genes: EGBHEG_13825 or EGBHEG_24725
   KEGG R04742; MetaNetX MNXR95200

10. (S)-3-Hydroxydodecanoyl-CoA:NAD+ oxidoreductase, EC 1.1.1.35
   NAD + (S)-3-Hydroxydodecanoyl-CoA <-> H+ + NADH + 3-Oxododecanoyl-CoA  (cytosol)
   Genes: EGBHEG_18890 or EGBHEG_23535
   KEGG R04741; MetaNetX MNXR100546

11. Hexanoyl-CoA:acetyl-CoA C-acyltransferase, EC 2.3.1.9, 2.3.1.16
   Acetyl-CoA + Hexanoyl-CoA <-> CoA + 3-Oxooctanoyl-CoA  (cytosol)
   Genes: EGBHEG_13825 or EGBHEG_24725
   KEGG R04747; MetaNetX MNXR109092

12. (S)-Hydroxyoctanoyl-CoA:NAD+ oxidoreductase, EC 1.1.1.35
   NAD + (S)-Hydroxyoctanoyl-CoA <-> H+ + NADH + 3-Oxooctanoyl-CoA  (cytosol)
   Genes: EGBHEG_18890 or EGBHEG_23535
   KEGG R04745; MetaNetX MNXR100544

13. rxn03796, EC 2.3.1.9, 2.3.1.16
   CoA + Benzoyl acetyl-CoA <-> H+ + Acetyl-CoA + Benzoyl-CoA  (cytosol)
   Genes: EGBHEG_13825 or EGBHEG_24725
   KEGG R05506; MetaNetX MNXR109642

14. Acyl-CoA:acetyl-CoA C-acyltransferase, EC 2.3.1.9, 2.3.1.16
   Acetyl-CoA + Acyl-CoA <-> CoA + 3-Oxoacyl-CoA  (cytosol)
   Genes: EGBHEG_13825 or EGBHEG_24725
   KEGG R00391; MetaNetX MNXR100928

15. (3S)-3-Hydroxyacyl-CoA:NAD+ oxidoreductase, EC 1.1.1.35
   NAD + (S)-3-Hydroxyacyl-CoA <-> H+ + NADH + 3-Oxoacyl-CoA  (cytosol)
   Genes: EGBHEG_18890 or EGBHEG_23535
   KEGG R01778; MetaNetX MNXR100551

16. Lauroyl-CoA:acetyl-CoA C-acyltransferase, EC 2.3.1.9, 2.3.1.16
   Acetyl-CoA + Lauroyl-CoA <-> CoA + 3-Oxotetradecanoyl-CoA  (cytosol)
   Genes: EGBHEG_13825 or EGBHEG_24725
   KEGG R03858; MetaNetX MNXR95201

17. (S)-3-Hydroxytetradecanoyl-CoA:NAD+ oxidoreductase, EC 1.1.1.35
   H+ + NADH + 3-Oxotetradecanoyl-CoA -> NAD + (S)-3-Hydroxytetradecanoyl-CoA  (cytosol)
   Genes: EGBHEG_18890 or EGBHEG_23535
   KEGG R04739; MetaNetX MNXR100547

18. rxn07681, EC 2.3.1.9, 2.3.1.16
   Acetyl-CoA + OPC6-CoA <-> CoA + 3-Oxo-OPC8-CoA  (cytosol)
   Genes: EGBHEG_13825 or EGBHEG_24725
   KEGG R07891; MetaNetX MNXR111474

19. rxn07680, EC 1.1.1.35
   NAD + 3-Hydroxy-OPC8-CoA <-> H+ + NADH + 3-Oxo-OPC8-CoA  (cytosol)
   Genes: EGBHEG_18890 or EGBHEG_23535
   KEGG R07890; MetaNetX MNXR111473

20. rxn07685, EC 2.3.1.9, 2.3.1.16
   Acetyl-CoA + OPC4-CoA <-> CoA + 3-Oxo-OPC6-CoA  (cytosol)
   Genes: EGBHEG_13825 or EGBHEG_24725
   KEGG R07895; MetaNetX MNXR111478

21. rxn07684, EC 1.1.1.35
   NAD + 3-Hydroxy-OPC6-CoA <-> H+ + NADH + 3-Oxo-OPC6-CoA  (cytosol)
   Genes: EGBHEG_18890 or EGBHEG_23535
   KEGG R07894; MetaNetX MNXR111477

22. rxn07689, EC 2.3.1.9, 2.3.1.16
   Acetyl-CoA + (+)-7-Isojasmonic acid CoA <-> CoA + 3-Oxo-OPC4-CoA  (cytosol)
   Genes: EGBHEG_13825 or EGBHEG_24725
   KEGG R07899; MetaNetX MNXR111482

23. rxn07688, EC 1.1.1.35
   NAD + 3-Hydroxy-OPC4-CoA <-> H+ + NADH + 3-Oxo-OPC4-CoA  (cytosol)
   Genes: EGBHEG_18890 or EGBHEG_23535
   KEGG R07898; MetaNetX MNXR111481

24. rxn07727, EC 2.3.1.9, 2.3.1.16
   Acetyl-CoA + (4Z,7Z,10Z,13Z,16Z,19Z)-Docosahexaenoyl-CoA <-> CoA + (6Z,9Z,12Z,15Z,18Z,21Z)-3-Oxotetracosahexa-6,9,12,15,18,21-enoyl-CoA  (cytosol)
   Genes: EGBHEG_13825 or EGBHEG_24725
   KEGG R07937; MetaNetX MNXR111520

25. rxn07743, EC 2.3.1.9, 2.3.1.16
   Acetyl-CoA + (4Z,7Z,10Z,13Z,16Z)-Docosapentaenoyl-CoA <-> CoA + (6Z,9Z,12Z,15Z,18Z)-3-Oxotetracosapenta-6,9,12,15,18-enoyl-CoA  (cytosol)
   Genes: EGBHEG_13825 or EGBHEG_24725
   KEGG R07953; MetaNetX MNXR111536

26. 7-methyl-3-oxo-6-octenoyl-CoA:acetyl-CoA C-acyltransferase, EC 2.3.1.9, 2.3.1.16
   CoA + 7-Methyl-3-oxo-6-octenoyl-CoA <-> Acetyl-CoA + 5-Methylhex-4-enoyl-CoA  (cytosol)
   Genes: EGBHEG_13825 or EGBHEG_24725
   KEGG R08091; MetaNetX MNXR111670

27. 3-methylcrotonyl-CoA:acetyl-CoA C-acyltransferase, EC 2.3.1.9, 2.3.1.16
   CoA + 5-Methyl-3-oxo-4-hexenoyl-CoA <-> H+ + Acetyl-CoA + Dimethylacryloyl-CoA  (cytosol)
   Genes: EGBHEG_13825 or EGBHEG_24725
   KEGG R08095; MetaNetX MNXR111674

28. (S)-3-Hydroxybutanoyl-CoA:NAD+ oxidoreductase, EC 1.1.1.35
   NAD + (S)-3-Hydroxybutyryl-CoA <-> H+ + NADH + Acetoacetyl-CoA  (cytosol)
   Genes: EGBHEG_23535
   KEGG R01975; MetaNetX MNXR100541

29. Ferulate:CoA ligase (AMP-forming), EC 6.2.1.34
   ATP + CoA + Ferulate -> PPi + H+ + AMP + Feruloyl-CoA  (cytosol)
   Genes: EGBHEG_01720
   KEGG R02194; MetaNetX MNXR99582

30. 3alpha,7alpha,24-trihydroxy-5beta-cholestanoyl-CoA:NAD+ oxidoreductase, EC 1.1.1.35
   NAD + 3alpha,7alpha,24-Trihydroxy-5beta-cholestanoyl-CoA <-> H+ + NADH + 3alpha,7alpha-Dihydroxy-5beta-24-oxocholestanoyl-CoA  (cytosol)
   Genes: EGBHEG_23535
   KEGG R04810; MetaNetX MNXR109134

31. acetyl-CoA C-acyltransferase, putative / 3-ketoacyl-CoA thiolase, putative, EC 2.3.1.9, 2.3.1.16
   CoA + 3alpha,7alpha-Dihydroxy-5beta-24-oxocholestanoyl-CoA -> Propionyl-CoA + Chenodeoxyglycocholoyl-CoA  (cytosol)
   Genes: EGBHEG_13825 or EGBHEG_24725

32. 3alpha,7alpha,12alpha,24-tetrahydroxy-5beta-cholestanoyl-CoA:NAD+ oxidoreductase, EC 1.1.1.35
   NAD + 3alpha,7alpha,12alpha,24-Tetrahydroxy-5beta-cholestanoyl-CoA <-> H+ + NADH + 3alpha,7alpha,12alpha-Trihydroxy-5beta-24-oxocholestanoyl-CoA  (cytosol)
   Genes: EGBHEG_23535
   KEGG R04812; MetaNetX MNXR109136

33. 3alpha,7alpha,12alpha,24-tetrahydroxy-5beta-cholestanoyl-CoA:NAD+ oxidoreductase, EC 1.1.1.35
   NAD + (24R,25R)-3alpha,7alpha,12alpha,24-Tetrahydroxy-5beta-cholestan-26- oyl-CoA <-> H+ + NADH + 3alpha,7alpha,12alpha-Trihydroxy-5beta-24-oxocholestanoyl-CoA  (cytosol)
   Genes: EGBHEG_23535

34. (3S)-3-Hydroxyacyl-CoA:NAD+ oxidoreductase, EC 1.1.1.35
   NAD + (Hydroxymethylphenyl)succinyl-CoA <-> H+ + NADH + Benzoylsuccinyl-CoA  (cytosol)
   Genes: EGBHEG_23535
   KEGG R05575; MetaNetX MNXR109693

35. (S)-3-hydroxyacyl-CoA:NAD+ oxidoreductase, EC 1.1.1.35
   H+ + NADH + 3-Oxoadipyl-CoA -> NAD + (3S)-3-Hydroxyadipyl-CoA  (cytosol)
   Genes: EGBHEG_23535
   KEGG R06941; MetaNetX MNXR100555

36. 3-hydroxy-5-methylhex-4-enoyl-CoA:NAD+ oxidoreductase, EC 1.1.1.35
   NAD + 3-Hydroxy-5-methylhex-4-enoyl-CoA <-> H+ + NADH + 5-Methyl-3-oxo-4-hexenoyl-CoA  (cytosol)
   Genes: EGBHEG_23535
   KEGG R08094; MetaNetX MNXR111673

37. 3-hydroxyacyl-CoA dehydrogenase (3-oxooctadecanoyl-CoA), EC 1.1.1.35
   NAD + (S)-3-Hydroxyoctadecanoyl-CoA -> H+ + NADH + 3-Oxostearoyl-CoA  (cytosol)
   Genes: EGBHEG_23535

38. 3-ketoacyl-CoA thiolase, EC 2.3.1.9, 2.3.1.16
   CoA + 3-Oxostearoyl-CoA -> H+ + Acetyl-CoA + Palmitoyl-CoA  (cytosol)
   Genes: EGBHEG_13825 or EGBHEG_24725

39. 3-Hydroxy-2-methylpropanoate:NAD+ oxidoreductase, EC 1.1.1.35
   NAD + (2R)-3-hydroxy-2-methylpropanoate <-> H+ + NADH + (2S)-2-methyl-3-oxopropanoate  (cytosol)
   Genes: EGBHEG_20250 or EGBHEG_23535

Genes: EGBHEG_13825, EGBHEG_24725, EGBHEG_23535, EGBHEG_01720, EGBHEG_18890, EGBHEG_20250

Subsystem: 4-hydroxybenzoate biosynthesis III (plants)